Pyrimidine synthesis in Limosilactobacillus vaginalis
Subsystem of Limosilactobacillus_vaginalis_MAG_01_testmultiplegenomes (TheMEMOLab/SalmonMicrobialGenomeAtlas_SMGA), a genome-scale metabolic model of Limosilactobacillus vaginalis. It holds 4 reactions and 3 genes.

1. Carbamoyl-Phosphate Synthase (Glutamine-Hydrolysing) (CBPS), EC 6.3.5.5
   2 ATP + L-glutamine + Water + Bicarbonate -> 2 ADP + Carbamoyl phosphate + L-glutamate + 2 proton + hydrogenphosphate  (cytosol)
   Genes: Limosilactobacillus_vaginalis_MAG_01__testmultiplegenomes.RAST.CDS.223

2. CTP Synthase (Glutamine) (CTPS2), EC 6.3.4.2
   ATP + L-glutamine + Water + UTP -> ADP + CTP + L-glutamate + 2 proton + hydrogenphosphate  (cytosol)
   Genes: Limosilactobacillus_vaginalis_MAG_01__testmultiplegenomes.RAST.CDS.223

3. Orotidine-5-phosphate pyrophosphate phosphoribosyltransferase (OROTPT)
   Orotate + 5-Phospho-alpha-D-ribose 1-diphosphate -> Orotidine 5-phosphate + Diphosphate  (cytosol)
   Genes: Limosilactobacillus_vaginalis_MAG_01__testmultiplegenomes.RAST.CDS.402

4. Orotidine-5-Phosphate Decarboxylase (OMPDC), EC 4.1.1.23
   proton + Orotidine 5-phosphate -> Carbon dioxide + UMP  (cytosol)
   Genes: Limosilactobacillus_vaginalis_MAG_01__testmultiplegenomes.RAST.CDS.697